A KEGG organism pathway
Organism: Acinetobacter wanghuae (Prokaryotes > Bacteria > other Gammaproteobacteria > Acinetobacter) (part 3 of 6)
Derived from the reference map by orthology, which does not show that the pathway is active here.

[Reaction sequence 38]
(1) Acetyl-CoA <=> Acetyl phosphate. Acetyl-CoA + Orthophosphate <=> CoA + Acetyl phosphate (R00230, EC 2.3.1.8). Catalysed by phosphate acetyltransferase: GFH30_02135.
(2) Acetyl phosphate <=> Acetate. ATP + Acetate <=> ADP + Acetyl phosphate (R00315, EC 2.7.2.1). Catalysed by acetate kinase: GFH30_02140.

[Reaction sequence 39]
(1) L-Proline <=> (S)-1-Pyrroline-5-carboxylate. L-Proline + Quinone <=> (S)-1-Pyrroline-5-carboxylate + Hydroquinone (R01253, EC 1.5.5.2). Catalysed by RHH-type transcriptional regulator, proline utilization regulon repressor / proline dehydrogenase / delta 1-pyrroline-5-carboxylate dehydrogenase: putA (GFH30_05965).
(2) (S)-1-Pyrroline-5-carboxylate <=> L-Glutamate 5-semialdehyde. L-Glutamate 5-semialdehyde <=> (S)-1-Pyrroline-5-carboxylate + H2O (R03314). Non-enzymatic.
(3) L-Glutamate 5-semialdehyde <=> L-Glutamate. L-Glutamate 5-semialdehyde + NADP+ + H2O <=> L-Glutamate + NADPH + H+ (R13148, EC 1.2.1.88). Catalysed by RHH-type transcriptional regulator, proline utilization regulon repressor / proline dehydrogenase / delta 1-pyrroline-5-carboxylate dehydrogenase: putA.

[Reaction sequence 40 (genes listed for only part of it)]
(1) GTP <=> Formamidopyrimidine nucleoside triphosphate. Reaction R00428 (folE), as in step 1 of reaction sequence 10.
(2) Formamidopyrimidine nucleoside triphosphate <=> 2,5-Diaminopyrimidine nucleoside triphosphate. Reaction R05046 (folE), as in step 2 of reaction sequence 10.
(3) 2,5-Diaminopyrimidine nucleoside triphosphate <=> 2,5-Diamino-6-(5'-triphosphoryl-3',4'-trihydroxy-2'-oxopentyl)-amino-4-oxopyrimidine. Reaction R05048 (folE), as in step 3 of reaction sequence 10.
(4) 2,5-Diamino-6-(5'-triphosphoryl-3',4'-trihydroxy-2'-oxopentyl)-amino-4-oxopyrimidine <=> 7,8-Dihydroneopterin 3'-triphosphate. Reaction R04639 (folE), as in step 4 of reaction sequence 10.
(5) 7,8-Dihydroneopterin 3'-triphosphate <=> Dihydroneopterin phosphate. Reaction R04638. No gene is listed for this step.
(6) Dihydroneopterin phosphate <=> 7,8-Dihydroneopterin. Reaction R04621. No gene is listed for this step.
(7) 7,8-Dihydroneopterin <=> 6-(Hydroxymethyl)-7,8-dihydropterin. 7,8-Dihydroneopterin <=> Glycolaldehyde + 6-(Hydroxymethyl)-7,8-dihydropterin (R03504, EC 4.1.2.25). Catalysed by 7,8-dihydroneopterin aldolase/epimerase/oxygenase: folB (GFH30_07310).
(8) 6-(Hydroxymethyl)-7,8-dihydropterin <=> 6-Hydroxymethyl-7,8-dihydropterin diphosphate. ATP + 6-(Hydroxymethyl)-7,8-dihydropterin <=> AMP + 6-Hydroxymethyl-7,8-dihydropterin diphosphate (R03503, EC 2.7.6.3). Catalysed by 2-amino-4-hydroxy-6-hydroxymethyldihydropteridine diphosphokinase: folK (GFH30_02375), GFH30_07305.
(9) From the product of step 7: 6-(Hydroxymethyl)-7,8-dihydropterin <=> Dihydropteroate. 6-(Hydroxymethyl)-7,8-dihydropterin + 4-Aminobenzoate <=> Dihydropteroate + H2O (R03066, EC 2.5.1.15). Catalysed by dihydropteroate synthase: folP (GFH30_09350).
(10) From the product of step 8: 6-Hydroxymethyl-7,8-dihydropterin diphosphate <=> Dihydropteroate. 6-Hydroxymethyl-7,8-dihydropterin diphosphate + 4-Aminobenzoate <=> Diphosphate + Dihydropteroate (R03067, EC 2.5.1.15). Catalysed by dihydropteroate synthase: folP.
(11) Dihydropteroate <=> Dihydrofolate. ATP + Dihydropteroate + L-Glutamate <=> ADP + Orthophosphate + Dihydrofolate (R02237, EC 6.3.2.12, 6.3.2.17). Catalysed by dihydrofolate synthase / folylpolyglutamate synthase: folC (GFH30_10635).
(12) Dihydrofolate <=> Tetrahydrofolate. Tetrahydrofolate + NAD+ <=> Dihydrofolate + NADH + H+ (R00936, EC 1.5.1.3). Catalysed by dihydrofolate reductase: GFH30_02005. Alternatively: Tetrahydrofolate + NADP+ <=> Dihydrofolate + NADPH + H+ (R00939, EC 1.5.1.3). Catalysed by dihydrofolate reductase: GFH30_02005.

[Reaction sequence 41 (genes listed for only part of it)]
(1) 5-Phospho-alpha-D-ribose 1-diphosphate + L-Glutamine <=> 5-Phosphoribosylamine. 5-Phosphoribosylamine + Diphosphate + L-Glutamate <=> L-Glutamine + 5-Phospho-alpha-D-ribose 1-diphosphate + H2O (R01072, EC 2.4.2.14). Catalysed by amidophosphoribosyltransferase: purF (GFH30_05195).
(2) 5-Phosphoribosylamine <=> 5'-Phosphoribosylglycinamide. ATP + 5-Phosphoribosylamine + Glycine <=> ADP + Orthophosphate + 5'-Phosphoribosylglycinamide (R04144, EC 6.3.4.13). Catalysed by phosphoribosylamine---glycine ligase: purD (GFH30_05670).
(3) 5'-Phosphoribosylglycinamide <=> 5'-Phosphoribosyl-N-formylglycinamide. 10-Formyltetrahydrofolate + 5'-Phosphoribosylglycinamide <=> Tetrahydrofolate + 5'-Phosphoribosyl-N-formylglycinamide (R04325, EC 2.1.2.2). Catalysed by phosphoribosylglycinamide formyltransferase 1: GFH30_09015. Alternatively: Formate + ATP + 5'-Phosphoribosylglycinamide <=> ADP + Orthophosphate + 5'-Phosphoribosyl-N-formylglycinamide (R06974, EC 6.3.1.21). Catalysed by phosphoribosylglycinamide formyltransferase 2: purT (GFH30_08110).
(4) 5'-Phosphoribosyl-N-formylglycinamide <=> 2-(Formamido)-N1-(5'-phosphoribosyl)acetamidine. Reaction R04463. No gene is listed for this step.
(5) 2-(Formamido)-N1-(5'-phosphoribosyl)acetamidine <=> Aminoimidazole ribotide. ATP + 2-(Formamido)-N1-(5'-phosphoribosyl)acetamidine <=> ADP + Orthophosphate + Aminoimidazole ribotide (R04208, EC 6.3.3.1). Catalysed by phosphoribosylformylglycinamidine cyclo-ligase: purM (GFH30_09010).
(6) Aminoimidazole ribotide <=> 5-Carboxyamino-1-(5-phospho-D-ribosyl)imidazole. ATP + Aminoimidazole ribotide + HCO3- <=> ADP + Orthophosphate + 5-Carboxyamino-1-(5-phospho-D-ribosyl)imidazole (R07404, EC 6.3.4.18). Catalysed by 5-(carboxyamino)imidazole ribonucleotide synthase: GFH30_13165.
(7) 5-Carboxyamino-1-(5-phospho-D-ribosyl)imidazole <=> 1-(5-Phospho-D-ribosyl)-5-amino-4-imidazolecarboxylate (R07405, EC 5.4.99.18). Catalysed by 5-(carboxyamino)imidazole ribonucleotide mutase: purE (GFH30_13170).
(8) 1-(5-Phospho-D-ribosyl)-5-amino-4-imidazolecarboxylate <=> 1-(5'-Phosphoribosyl)-5-amino-4-(N-succinocarboxamide)-imidazole. ATP + 1-(5-Phospho-D-ribosyl)-5-amino-4-imidazolecarboxylate + L-Aspartate <=> ADP + Orthophosphate + 1-(5'-Phosphoribosyl)-5-amino-4-(N-succinocarboxamide)-imidazole (R04591, EC 6.3.2.6). Catalysed by phosphoribosylaminoimidazole-succinocarboxamide synthase: purC (GFH30_00295).
(9) 1-(5'-Phosphoribosyl)-5-amino-4-(N-succinocarboxamide)-imidazole <=> 1-(5'-Phosphoribosyl)-5-amino-4-imidazolecarboxamide. 1-(5'-Phosphoribosyl)-5-amino-4-(N-succinocarboxamide)-imidazole <=> Fumarate + 1-(5'-Phosphoribosyl)-5-amino-4-imidazolecarboxamide (R04559, EC 4.3.2.2). Catalysed by adenylosuccinate lyase: purB.
(10) 1-(5'-Phosphoribosyl)-5-amino-4-imidazolecarboxamide <=> 1-(5'-Phosphoribosyl)-5-formamido-4-imidazolecarboxamide. 10-Formyltetrahydrofolate + 1-(5'-Phosphoribosyl)-5-amino-4-imidazolecarboxamide <=> Tetrahydrofolate + 1-(5'-Phosphoribosyl)-5-formamido-4-imidazolecarboxamide (R04560, EC 2.1.2.3). Catalysed by phosphoribosylaminoimidazolecarboxamide formyltransferase / IMP cyclohydrolase: purH (GFH30_05675).
(11) 1-(5'-Phosphoribosyl)-5-formamido-4-imidazolecarboxamide <=> IMP. IMP + H2O <=> 1-(5'-Phosphoribosyl)-5-formamido-4-imidazolecarboxamide (R01127, EC 3.5.4.10). Catalysed by phosphoribosylaminoimidazolecarboxamide formyltransferase / IMP cyclohydrolase: purH.

[Reaction sequence 42 (genes listed for only part of it)]
(1) CO2 + D-Ribulose 1,5-bisphosphate <=> 3-Phospho-D-glycerate. Reaction R00024. No gene is listed for this step.
(2) 3-Phospho-D-glycerate <=> 3-Phospho-D-glyceroyl phosphate. ATP + 3-Phospho-D-glycerate <=> ADP + 3-Phospho-D-glyceroyl phosphate (R01512, EC 2.7.2.3). Catalysed by phosphoglycerate kinase: pgk (GFH30_05895).
(3) 3-Phospho-D-glyceroyl phosphate <=> D-Glyceraldehyde 3-phosphate. D-Glyceraldehyde 3-phosphate + Orthophosphate + NAD+ <=> 3-Phospho-D-glyceroyl phosphate + NADH + H+ (R01061, EC 1.2.1.12). Catalysed by glyceraldehyde 3-phosphate dehydrogenase (phosphorylating): GFH30_04665, gap (GFH30_08255).
(4) D-Glyceraldehyde 3-phosphate <=> Glycerone phosphate (R01015, EC 5.3.1.1). Catalysed by triosephosphate isomerase (TIM): GFH30_12010.
(5) D-Glyceraldehyde 3-phosphate + Glycerone phosphate <=> D-Fructose 1,6-bisphosphate. D-Fructose 1,6-bisphosphate <=> Glycerone phosphate + D-Glyceraldehyde 3-phosphate (R01068, EC 4.1.2.13). Catalysed by fructose-bisphosphate aldolase, class II: GFH30_05905.
(6) D-Fructose 1,6-bisphosphate <=> D-Fructose 6-phosphate. D-Fructose 1,6-bisphosphate + H2O <=> D-Fructose 6-phosphate + Orthophosphate (R00762, EC 3.1.3.11). Catalysed by fructose-1,6-bisphosphatase I: GFH30_08965.
(7) D-Fructose 6-phosphate + D-Glyceraldehyde 3-phosphate <=> D-Erythrose 4-phosphate + D-Xylulose 5-phosphate. Reaction R01067 (tkt), as in step 1 of reaction sequence 21.
(8) D-Erythrose 4-phosphate + Glycerone phosphate <=> Sedoheptulose 1,7-bisphosphate. Sedoheptulose 1,7-bisphosphate <=> Glycerone phosphate + D-Erythrose 4-phosphate (R01829, EC 4.1.2.13). Catalysed by fructose-bisphosphate aldolase, class II: GFH30_05905.
(9) From the product of step 7: D-Erythrose 4-phosphate + D-Fructose 6-phosphate <=> Sedoheptulose 7-phosphate + D-Glyceraldehyde 3-phosphate. Reaction R08575 (tal), as in step 2 of reaction sequence 21.
(10) From the product of step 8: Sedoheptulose 1,7-bisphosphate <=> Sedoheptulose 7-phosphate. Reaction R01845. No gene is listed for this step.
(11) Sedoheptulose 7-phosphate + D-Glyceraldehyde 3-phosphate <=> D-Ribose 5-phosphate + D-Xylulose 5-phosphate. Reaction R01641 (tkt), as in step 3 of reaction sequence 21.
(12) D-Ribose 5-phosphate <=> D-Ribulose 5-phosphate. Reaction R01056 (rpiA), as in step 5 of reaction sequence 21.
(13) From the product of step 11: D-Xylulose 5-phosphate <=> D-Ribulose 5-phosphate. Reaction R01529 (GFH30_02850), as in step 4 of reaction sequence 21.
(14) D-Ribulose 5-phosphate <=> D-Ribulose 1,5-bisphosphate. Reaction R01523. No gene is listed for this step.

[Reaction sequence 43 (genes listed for only part of it)]
(1) UDP-N-acetyl-alpha-D-glucosamine <=> UDP-3-O-(3-hydroxytetradecanoyl)-N-acetylglucosamine. (3R)-3-Hydroxytetradecanoyl-[acyl-carrier protein] + UDP-N-acetyl-alpha-D-glucosamine <=> Acyl-carrier protein + UDP-3-O-(3-hydroxytetradecanoyl)-N-acetylglucosamine (R04567, EC 2.3.1.129). Catalysed by UDP-N-acetylglucosamine acyltransferase: lpxA (GFH30_05785).
(2) UDP-3-O-(3-hydroxytetradecanoyl)-N-acetylglucosamine <=> UDP-3-O-(3-hydroxytetradecanoyl)-D-glucosamine. UDP-3-O-(3-hydroxytetradecanoyl)-N-acetylglucosamine + H2O <=> UDP-3-O-(3-hydroxytetradecanoyl)-D-glucosamine + Acetate (R04587, EC 3.5.1.108). Catalysed by UDP-3-O-[3-hydroxymyristoyl] N-acetylglucosamine deacetylase: GFH30_00615.
(3) UDP-3-O-(3-hydroxytetradecanoyl)-D-glucosamine <=> UDP-2,3-bis(3-hydroxytetradecanoyl)glucosamine. UDP-3-O-(3-hydroxytetradecanoyl)-D-glucosamine + (3R)-3-Hydroxytetradecanoyl-[acyl-carrier protein] <=> UDP-2,3-bis(3-hydroxytetradecanoyl)glucosamine + Acyl-carrier protein (R04550, EC 2.3.1.191). Catalysed by UDP-3-O-[3-hydroxymyristoyl] glucosamine N-acyltransferase: lpxD (GFH30_05775).
(4) UDP-2,3-bis(3-hydroxytetradecanoyl)glucosamine <=> Lipid X. UDP-2,3-bis(3-hydroxytetradecanoyl)glucosamine + H2O <=> UMP + Lipid X (R04549, EC 3.6.1.54). Catalysed by UDP-2,3-diacylglucosamine hydrolase: GFH30_05930.
(5) UDP-2,3-bis(3-hydroxytetradecanoyl)glucosamine + Lipid X <=> Lipid A disaccharide. UDP-2,3-bis(3-hydroxytetradecanoyl)glucosamine + Lipid X <=> UDP + Lipid A disaccharide (R04606, EC 2.4.1.182). Catalysed by lipid-A-disaccharide synthase: lpxB (GFH30_06880).
(6) Lipid A disaccharide <=> 2,3,2'3'-Tetrakis(3-hydroxytetradecanoyl)-D-glucosaminyl-1,6-beta-D-glucosamine 1,4'-bisphosphate. ATP + Lipid A disaccharide <=> ADP + 2,3,2'3'-Tetrakis(3-hydroxytetradecanoyl)-D-glucosaminyl-1,6-beta-D-glucosamine 1,4'-bisphosphate (R04657, EC 2.7.1.130). Catalysed by tetraacyldisaccharide 4'-kinase: GFH30_07730.
(7) 2,3,2'3'-Tetrakis(3-hydroxytetradecanoyl)-D-glucosaminyl-1,6-beta-D-glucosamine 1,4'-bisphosphate <=> 3-Deoxy-D-manno-octulosonyl-lipid IV(A). 2,3,2'3'-Tetrakis(3-hydroxytetradecanoyl)-D-glucosaminyl-1,6-beta-D-glucosamine 1,4'-bisphosphate + CMP-3-deoxy-D-manno-octulosonate <=> 3-Deoxy-D-manno-octulosonyl-lipid IV(A) + CMP (R04658, EC 2.4.99.12). Catalysed by 3-deoxy-D-manno-octulosonic-acid transferase: GFH30_00710.
(8) 3-Deoxy-D-manno-octulosonyl-lipid IV(A) <=> KDO2-lipid IVA. 3-Deoxy-D-manno-octulosonyl-lipid IV(A) + CMP-3-deoxy-D-manno-octulosonate <=> KDO2-lipid IVA + CMP (R05074, EC 2.4.99.13). Catalysed by 3-deoxy-D-manno-octulosonic-acid transferase: GFH30_00710.
(9) KDO2-lipid IVA <=> Lauroyl-KDO2-lipid IV(A). Dodecanoyl-[acyl-carrier protein] + KDO2-lipid IVA <=> Lauroyl-KDO2-lipid IV(A) + Acyl-carrier protein (R05146, EC 2.3.1.241). Catalysed by Kdo2-lipid IVA lauroyltransferase/acyltransferase: GFH30_01885, GFH30_02450, GFH30_09030.
(10) Lauroyl-KDO2-lipid IV(A) <=> KDO2-lipid A. Reaction R05075. No gene is listed for this step.

[Reaction sequence 44 (genes listed for only part of it)]
(1) L-Aspartate <=> 4-Phospho-L-aspartate. Reaction R00480 (GFH30_08265), as in step 1 of reaction sequence 6.
(2) 4-Phospho-L-aspartate <=> L-Aspartate 4-semialdehyde. Reaction R02291 (asd), as in step 2 of reaction sequence 6.
(3) L-Aspartate 4-semialdehyde <=> L-Homoserine. Reaction R01773 (GFH30_12170), as in step 3 of reaction sequence 16. Alternatively: Reaction R01775 (GFH30_12170), as in step 3 of reaction sequence 16.
(4) L-Homoserine <=> O-Succinyl-L-homoserine. Succinyl-CoA + L-Homoserine <=> CoA + O-Succinyl-L-homoserine (R01777, EC 2.3.1.46). Catalysed by homoserine O-acetyltransferase/O-succinyltransferase: GFH30_02085.
(5) O-Succinyl-L-homoserine <=> L-Cystathionine. Reaction R03260. No gene is listed for this step.
(6) From the product of step 3: L-Homoserine <=> O-Phospho-L-homoserine. Reaction R01771 (thrH, GFH30_01055), as in step 4 of reaction sequence 16.
(7) O-Phospho-L-homoserine <=> L-Cystathionine. Reaction R13363. No gene is listed for this step.
(8) L-Cystathionine <=> L-Homocysteine. L-Cystathionine + H2O <=> L-Homocysteine + Ammonia + Pyruvate (R01286, EC 4.4.1.13). Catalysed by cysteine-S-conjugate beta-lyase: GFH30_11325.
(9) L-Homocysteine <=> L-Methionine. 5-Methyltetrahydrofolate + L-Homocysteine <=> Tetrahydrofolate + L-Methionine (R00946, EC 2.1.1.13). Catalysed by 5-methyltetrahydrofolate--homocysteine methyltransferase: metH (GFH30_03665). Alternatively: 5-Methyltetrahydropteroyltri-L-glutamate + L-Homocysteine <=> Tetrahydropteroyltri-L-glutamate + L-Methionine (R04405, EC 2.1.1.14). Catalysed by 5-methyltetrahydropteroyltriglutamate--homocysteine methyltransferase: GFH30_08520.

[Reaction sequence 45 (genes listed for only part of it)]
(1) Acetyl-CoA <=> Pyruvate. Reaction R01196 or R10866. No gene is listed for this step.
(2) Pyruvate <=> Phosphoenolpyruvate. ATP + Pyruvate + H2O <=> AMP + Phosphoenolpyruvate + Orthophosphate (R00199, EC 2.7.9.2). Catalysed by pyruvate, water dikinase: ppsA (GFH30_07375).
(3) Phosphoenolpyruvate <=> Oxaloacetate. Orthophosphate + Oxaloacetate <=> H2O + Phosphoenolpyruvate + CO2 (R00345, EC 4.1.1.31). Catalysed by phosphoenolpyruvate carboxylase: GFH30_13040.
(4) Oxaloacetate <=> (S)-Malate. Reaction R00342 (GFH30_11020), as in step 10 of reaction sequence 3.
(5) (S)-Malate <=> Fumarate. Reaction R01082 (GFH30_02125, fumC), as in step 9 of reaction sequence 3.
(6) Fumarate <=> Succinate. Reaction R02164 (GFH30_03870, sdhB, sdhC, sdhD), as in step 8 of reaction sequence 3.
(7) Succinate <=> Succinyl-CoA. Reaction R00405 (sucD, sucC), as in step 7 of reaction sequence 3.
(8) Succinyl-CoA <=> 2-Oxoglutarate. Reaction R01197. No gene is listed for this step.
(9) 2-Oxoglutarate <=> Isocitrate. Reaction R00267 (GFH30_05045), as in step 3 of reaction sequence 3.
(10) Isocitrate <=> cis-Aconitate. Reaction R01900 (GFH30_07260), as in step 2 of reaction sequence 3.
(11) cis-Aconitate <=> Citrate. Reaction R01325 (GFH30_07260), as in step 2 of reaction sequence 3.
(12) Citrate <=> (3S)-Citryl-CoA. Reaction R01322. No gene is listed for this step.
(13) (3S)-Citryl-CoA <=> Oxaloacetate + Acetyl-CoA. Reaction R00354. No gene is listed for this step.

[Reaction sequence 46 (genes listed for only part of it)]
(1) GTP <=> 2,5-Diamino-6-(5-phospho-D-ribosylamino)pyrimidin-4(3H)-one. GTP + 4 H2O <=> Formate + 2,5-Diamino-6-(5-phospho-D-ribosylamino)pyrimidin-4(3H)-one + 2 Orthophosphate (R00425, EC 3.5.4.25). Catalysed by GTP cyclohydrolase II: ribA (GFH30_11440); 3,4-dihydroxy 2-butanone 4-phosphate synthase / GTP cyclohydrolase II: ribB (GFH30_12750).
(2) 2,5-Diamino-6-(5-phospho-D-ribosylamino)pyrimidin-4(3H)-one <=> 5-Amino-6-(5'-phosphoribosylamino)uracil. 2,5-Diamino-6-(5-phospho-D-ribosylamino)pyrimidin-4(3H)-one + H2O <=> 5-Amino-6-(5'-phosphoribosylamino)uracil + Ammonia (R03459, EC 3.5.4.26). Catalysed by diaminohydroxyphosphoribosylaminopyrimidine deaminase / 5-amino-6-(5-phosphoribosylamino)uracil reductase: ribD (GFH30_12250).
(3) 5-Amino-6-(5'-phosphoribosylamino)uracil <=> 5-Amino-6-(5'-phospho-D-ribitylamino)uracil. 5-Amino-6-(5'-phospho-D-ribitylamino)uracil + NADP+ <=> 5-Amino-6-(5'-phosphoribosylamino)uracil + NADPH + H+ (R03458, EC 1.1.1.193). Catalysed by diaminohydroxyphosphoribosylaminopyrimidine deaminase / 5-amino-6-(5-phosphoribosylamino)uracil reductase: ribD.
(4) 5-Amino-6-(5'-phospho-D-ribitylamino)uracil <=> 5-Amino-6-(1-D-ribitylamino)uracil. Reaction R07280. No gene is listed for this step.
(5) New starting compound: D-Ribulose 5-phosphate <=> L-3,4-Dihydroxybutan-2-one 4-phosphate. D-Ribulose 5-phosphate <=> L-3,4-Dihydroxybutan-2-one 4-phosphate + Formate (R07281, EC 4.1.99.12). Catalysed by 3,4-dihydroxy 2-butanone 4-phosphate synthase: ribB (GFH30_09520); 3,4-dihydroxy 2-butanone 4-phosphate synthase / GTP cyclohydrolase II: ribB.
(6) 5-Amino-6-(1-D-ribitylamino)uracil + L-3,4-Dihydroxybutan-2-one 4-phosphate <=> 6,7-Dimethyl-8-(D-ribityl)lumazine. 5-Amino-6-(1-D-ribitylamino)uracil + L-3,4-Dihydroxybutan-2-one 4-phosphate <=> 6,7-Dimethyl-8-(D-ribityl)lumazine + 2 H2O + Orthophosphate (R04457, EC 2.5.1.78). Catalysed by 6,7-dimethyl-8-ribityllumazine synthase: ribE (GFH30_12755).
(7) 6,7-Dimethyl-8-(D-ribityl)lumazine <=> Riboflavin. 2 6,7-Dimethyl-8-(D-ribityl)lumazine <=> Riboflavin + 5-Amino-6-(1-D-ribitylamino)uracil (R00066, EC 2.5.1.9). Catalysed by riboflavin synthase: GFH30_00740, GFH30_12240.
(8) Riboflavin <=> FMN. ATP + Riboflavin <=> ADP + FMN (R00549, EC 2.7.1.26). Catalysed by riboflavin kinase / FMN adenylyltransferase: ribF (GFH30_00160).
(9) FMN <=> FAD. ATP + FMN <=> Diphosphate + FAD (R00161, EC 2.7.7.2). Catalysed by riboflavin kinase / FMN adenylyltransferase: ribF.

[Reaction sequence 47 (genes listed for only part of it)]
(1) Oxaloacetate <=> Phosphoenolpyruvate. GTP + Oxaloacetate <=> GDP + Phosphoenolpyruvate + CO2 (R00431, EC 4.1.1.32). Catalysed by phosphoenolpyruvate carboxykinase (GTP): GFH30_03995. Alternatively: ITP + Oxaloacetate <=> IDP + Phosphoenolpyruvate + CO2 (R00726, EC 4.1.1.32). Catalysed by phosphoenolpyruvate carboxykinase (GTP): GFH30_03995.
(2) Phosphoenolpyruvate <=> 2-Phospho-D-glycerate. 2-Phospho-D-glycerate <=> Phosphoenolpyruvate + H2O (R00658, EC 4.2.1.11). Catalysed by enolase 1/2/3: GFH30_07165.
(3) 2-Phospho-D-glycerate <=> 3-Phospho-D-glycerate. Reaction R01518. No gene is listed for this step.
(4) 3-Phospho-D-glycerate <=> 3-Phospho-D-glyceroyl phosphate. Reaction R01512 (pgk), as in step 2 of reaction sequence 42.
(5) 3-Phospho-D-glyceroyl phosphate <=> D-Glyceraldehyde 3-phosphate. Reaction R01061 (GFH30_04665, gap), as in step 3 of reaction sequence 42.
(6) D-Glyceraldehyde 3-phosphate <=> Glycerone phosphate. Reaction R01015 (GFH30_12010), as in step 4 of reaction sequence 42.
(7) Glycerone phosphate + D-Glyceraldehyde 3-phosphate <=> D-Fructose 1,6-bisphosphate. Reaction R01068 (GFH30_05905), as in step 5 of reaction sequence 42.
(8) D-Fructose 1,6-bisphosphate <=> D-Fructose 6-phosphate. Reaction R00762 (GFH30_08965), as in step 6 of reaction sequence 42.

[Reaction sequence 48 (genes listed for only part of it)]
(1) Chorismate <=> 4-Hydroxybenzoate. 4-Hydroxybenzoate + Pyruvate <=> Chorismate (R01302, EC 4.1.3.40). Catalysed by chorismate lyase: GFH30_04505.
(2) 4-Hydroxybenzoate + all-trans-Polyprenyl diphosphate <=> 4-Hydroxy-3-polyprenylbenzoate. all-trans-Polyprenyl diphosphate + 4-Hydroxybenzoate <=> 4-Hydroxy-3-polyprenylbenzoate + Diphosphate (R05000, EC 2.5.1.39). Catalysed by 4-hydroxybenzoate polyprenyltransferase: GFH30_04510.
(3) 4-Hydroxy-3-polyprenylbenzoate <=> 2-Polyprenylphenol. Reaction R04985. No gene is listed for this step.
(4) 2-Polyprenylphenol <=> 2-Polyprenyl-6-hydroxyphenol. 2-Polyprenylphenol + NADPH + H+ + Oxygen <=> 2-Polyprenyl-6-hydroxyphenol + NADP+ + H2O (R08768, EC 1.14.13.240). Catalysed by 2-polyprenylphenol 6-hydroxylase: GFH30_04270.
(5) 2-Polyprenyl-6-hydroxyphenol <=> 2-Polyprenyl-6-methoxyphenol. 2-Polyprenyl-6-hydroxyphenol + S-Adenosyl-L-methionine <=> 2-Polyprenyl-6-methoxyphenol + S-Adenosyl-L-homocysteine (R08769, EC 2.1.1.222). Catalysed by 2-polyprenyl-6-hydroxyphenyl methylase / 3-demethylubiquinone-9 3-methyltransferase: ubiG (GFH30_00235).
(6) 2-Polyprenyl-6-methoxyphenol <=> 2-Methoxy-6-all-trans-polyprenyl-1,4-benzoquinol. 2-Polyprenyl-6-methoxyphenol + Oxygen <=> 2-Methoxy-6-all-trans-polyprenyl-1,4-benzoquinol + H2O (R12658, EC 1.14.13.-). Catalysed by 2-octaprenyl-6-methoxyphenol hydroxylase: ubiH (GFH30_04265).
(7) 2-Methoxy-6-all-trans-polyprenyl-1,4-benzoquinol <=> 5-Methoxy-2-methyl-3-(all-trans-polyprenyl)benzene-1,4-diol. S-Adenosyl-L-methionine + 2-Methoxy-6-all-trans-polyprenyl-1,4-benzoquinol <=> S-Adenosyl-L-homocysteine + 5-Methoxy-2-methyl-3-(all-trans-polyprenyl)benzene-1,4-diol (R09737, EC 2.1.1.201). Catalysed by demethylmenaquinone methyltransferase / 2-methoxy-6-polyprenyl-1,4-benzoquinol methylase: ubiE (GFH30_01440).
(8) 5-Methoxy-2-methyl-3-(all-trans-polyprenyl)benzene-1,4-diol <=> 3-Demethylubiquinol. 5-Methoxy-2-methyl-3-(all-trans-polyprenyl)benzene-1,4-diol + Reduced acceptor + Oxygen <=> 3-Demethylubiquinol + Acceptor + H2O (R12067, EC 1.14.99.60). Catalysed by 3-demethoxyubiquinol 3-hydroxylase: coq7 (GFH30_07295).
(9) 3-Demethylubiquinol <=> Ubiquinol. S-Adenosyl-L-methionine + 3-Demethylubiquinol <=> S-Adenosyl-L-homocysteine + Ubiquinol (R12657, EC 2.1.1.64). Catalysed by 2-polyprenyl-6-hydroxyphenyl methylase / 3-demethylubiquinone-9 3-methyltransferase: ubiG.

[Reaction sequence 49 (genes listed for only part of it)]
(1) D-Glyceraldehyde 3-phosphate + Pyruvate <=> 1-Deoxy-D-xylulose 5-phosphate. Pyruvate + D-Glyceraldehyde 3-phosphate <=> 1-Deoxy-D-xylulose 5-phosphate + CO2 (R05636, EC 2.2.1.7). Catalysed by 1-deoxy-D-xylulose-5-phosphate synthase: GFH30_11435.
(2) 1-Deoxy-D-xylulose 5-phosphate <=> 2-C-Methyl-D-erythritol 4-phosphate. 2-C-Methyl-D-erythritol 4-phosphate + NADP+ <=> 1-Deoxy-D-xylulose 5-phosphate + NADPH + H+ (R05688, EC 1.1.1.267). Catalysed by 1-deoxy-D-xylulose-5-phosphate reductoisomerase: GFH30_05755.
(3) 2-C-Methyl-D-erythritol 4-phosphate <=> 4-(Cytidine 5'-diphospho)-2-C-methyl-D-erythritol. 2-C-Methyl-D-erythritol 4-phosphate + CTP <=> 4-(Cytidine 5'-diphospho)-2-C-methyl-D-erythritol + Diphosphate (R05633, EC 2.7.7.60). Catalysed by 2-C-methyl-D-erythritol 4-phosphate cytidylyltransferase: GFH30_07155.
(4) 4-(Cytidine 5'-diphospho)-2-C-methyl-D-erythritol <=> 2-Phospho-4-(cytidine 5'-diphospho)-2-C-methyl-D-erythritol. 4-(Cytidine 5'-diphospho)-2-C-methyl-D-erythritol + ATP <=> 2-Phospho-4-(cytidine 5'-diphospho)-2-C-methyl-D-erythritol + ADP (R05634, EC 2.7.1.148). Catalysed by 4-diphosphocytidyl-2-C-methyl-D-erythritol kinase: ispE (GFH30_09475).
(5) 2-Phospho-4-(cytidine 5'-diphospho)-2-C-methyl-D-erythritol <=> 2-C-Methyl-D-erythritol 2,4-cyclodiphosphate. 2-Phospho-4-(cytidine 5'-diphospho)-2-C-methyl-D-erythritol <=> 2-C-Methyl-D-erythritol 2,4-cyclodiphosphate + CMP (R05637, EC 4.6.1.12). Catalysed by 2-C-methyl-D-erythritol 2,4-cyclodiphosphate synthase: ispF (GFH30_06900).
(6) 2-C-Methyl-D-erythritol 2,4-cyclodiphosphate <=> 1-Hydroxy-2-methyl-2-butenyl 4-diphosphate. 2-C-Methyl-D-erythritol 2,4-cyclodiphosphate + 2 Reduced ferredoxin <=> 1-Hydroxy-2-methyl-2-butenyl 4-diphosphate + H2O + 2 Oxidized ferredoxin (R08689, EC 1.17.7.1). Catalysed by (E)-4-hydroxy-3-methylbut-2-enyl-diphosphate synthase: ispG (GFH30_02320). Alternatively: 1-Hydroxy-2-methyl-2-butenyl 4-diphosphate + H2O + Oxidized flavodoxin <=> 2-C-Methyl-D-erythritol 2,4-cyclodiphosphate + Reduced flavodoxin (R10859, EC 1.17.7.3). Catalysed by (E)-4-hydroxy-3-methylbut-2-enyl-diphosphate synthase: ispG.
(7) 1-Hydroxy-2-methyl-2-butenyl 4-diphosphate <=> Isopentenyl diphosphate. 1-Hydroxy-2-methyl-2-butenyl 4-diphosphate + 2 Reduced ferredoxin + 2 H+ <=> Isopentenyl diphosphate + 2 Oxidized ferredoxin + H2O (R05884, EC 1.17.7.4). Catalysed by 4-hydroxy-3-methylbut-2-en-1-yl diphosphate reductase: ispH (GFH30_11690).
(8) Isopentenyl diphosphate <=> Dimethylallyl diphosphate. Reaction R01123. No gene is listed for this step.

[Reaction sequence 50 (genes listed for only part of it)]
(1) Malonyl-[acyl-carrier protein] <=> Malonyl-[acp] methyl ester. Reaction R09543. No gene is listed for this step.
(2) Malonyl-[acp] methyl ester <=> 3-Ketoglutaryl-[acp] methyl ester. Malonyl-[acp] methyl ester + Malonyl-[acyl-carrier protein] <=> 3-Ketoglutaryl-[acp] methyl ester + CO2 + Acyl-carrier protein (R10115, EC 2.3.1.41). Catalysed by 3-oxoacyl-[acyl-carrier-protein] synthase I: GFH30_03025.
(3) 3-Ketoglutaryl-[acp] methyl ester <=> 3-Hydroxyglutaryl-[acp] methyl ester. 3-Ketoglutaryl-[acp] methyl ester + NADPH + H+ <=> 3-Hydroxyglutaryl-[acp] methyl ester + NADP+ (R10116, EC 1.1.1.100). Catalysed by 3-oxoacyl-[acyl-carrier protein] reductase: fabG, GFH30_07520.
(4) 3-Hydroxyglutaryl-[acp] methyl ester <=> Enoylglutaryl-[acp] methyl ester. 3-Hydroxyglutaryl-[acp] methyl ester <=> Enoylglutaryl-[acp] methyl ester + H2O (R10117, EC 4.2.1.59). Catalysed by 3-hydroxyacyl-[acyl-carrier-protein] dehydratase: fabZ.
(5) Enoylglutaryl-[acp] methyl ester <=> Glutaryl-[acp] methyl ester. Enoylglutaryl-[acp] methyl ester + NADPH + H+ <=> Glutaryl-[acp] methyl ester + NADP+ (R10118, EC 1.3.1.10). Catalysed by enoyl-[acyl-carrier protein] reductase I: GFH30_02195.
(6) Glutaryl-[acp] methyl ester <=> 3-Ketopimeloyl-[acp] methyl ester. Glutaryl-[acp] methyl ester + Malonyl-[acyl-carrier protein] <=> 3-Ketopimeloyl-[acp] methyl ester + CO2 + Acyl-carrier protein (R10119, EC 2.3.1.41). Catalysed by 3-oxoacyl-[acyl-carrier-protein] synthase I: GFH30_03025.
(7) 3-Ketopimeloyl-[acp] methyl ester <=> 3-Hydroxypimeloyl-[acp] methyl ester. 3-Ketopimeloyl-[acp] methyl ester + NADPH + H+ <=> 3-Hydroxypimeloyl-[acp] methyl ester + NADP+ (R10120, EC 1.1.1.100). Catalysed by 3-oxoacyl-[acyl-carrier protein] reductase: fabG, GFH30_07520.
(8) 3-Hydroxypimeloyl-[acp] methyl ester <=> Enoylpimeloyl-[acp] methyl ester. 3-Hydroxypimeloyl-[acp] methyl ester <=> Enoylpimeloyl-[acp] methyl ester + H2O (R10121, EC 4.2.1.59). Catalysed by 3-hydroxyacyl-[acyl-carrier-protein] dehydratase: fabZ.
(9) Enoylpimeloyl-[acp] methyl ester <=> Pimeloyl-[acyl-carrier protein] methyl ester. Enoylpimeloyl-[acp] methyl ester + NADPH + H+ <=> Pimeloyl-[acyl-carrier protein] methyl ester + NADP+ (R10122, EC 1.3.1.10). Catalysed by enoyl-[acyl-carrier protein] reductase I: GFH30_02195.
(10) Pimeloyl-[acyl-carrier protein] methyl ester <=> Pimeloyl-[acyl-carrier protein]. Reaction R09725. No gene is listed for this step.

[Reaction sequence 51 (genes listed for only part of it)]
(1) beta-D-Glucose 6-phosphate <=> D-Glucono-1,5-lactone 6-phosphate. Reaction R02736 or R10907. No gene is listed for this step.
(2) D-Glucono-1,5-lactone 6-phosphate <=> 6-Phospho-D-gluconate. Reaction R02035. No gene is listed for this step.
(3) 6-Phospho-D-gluconate <=> D-Ribulose 5-phosphate. Reaction R01528 or R10221. No gene is listed for this step.
(4) D-Ribulose 5-phosphate <=> D-Xylulose 5-phosphate. Reaction R01529 (GFH30_02850), as in step 4 of reaction sequence 21.
(5) From the product of step 3: D-Ribulose 5-phosphate <=> D-Ribose 5-phosphate. Reaction R01056 (rpiA), as in step 5 of reaction sequence 21.
(6) D-Ribose 5-phosphate + D-Xylulose 5-phosphate <=> Sedoheptulose 7-phosphate + D-Glyceraldehyde 3-phosphate. Reaction R01641 (tkt), as in step 3 of reaction sequence 21.
(7) Sedoheptulose 7-phosphate + D-Glyceraldehyde 3-phosphate <=> D-Erythrose 4-phosphate + D-Fructose 6-phosphate. Reaction R08575 (tal), as in step 2 of reaction sequence 21.
(8) D-Erythrose 4-phosphate + D-Xylulose 5-phosphate <=> D-Fructose 6-phosphate + D-Glyceraldehyde 3-phosphate. Reaction R01067 (tkt), as in step 1 of reaction sequence 21.
(9) D-Fructose 6-phosphate <=> alpha-D-Glucose 6-phosphate. alpha-D-Glucose 6-phosphate <=> D-Fructose 6-phosphate (R13199, EC 5.3.1.9). Catalysed by glucose-6-phosphate isomerase: GFH30_12800.
(10) alpha-D-Glucose 6-phosphate <=> beta-D-Glucose 6-phosphate (R02739, EC 5.3.1.9). Catalysed by glucose-6-phosphate isomerase: GFH30_12800.

[Reaction sequence 52]
(1) L-Glutamine <=> Carbamoyl phosphate. 2 ATP + L-Glutamine + HCO3- + H2O <=> 2 ADP + Orthophosphate + L-Glutamate + Carbamoyl phosphate (R00575, EC 6.3.5.5). Catalysed by carbamoyl-phosphate synthase large subunit: carB (GFH30_09390); carbamoyl-phosphate synthase small subunit: carA (GFH30_09385).
(2) Carbamoyl phosphate <=> N-Carbamoyl-L-aspartate. Carbamoyl phosphate + L-Aspartate <=> Orthophosphate + N-Carbamoyl-L-aspartate (R01397, EC 2.1.3.2). Catalysed by aspartate carbamoyltransferase catalytic subunit: GFH30_05085.
(3) N-Carbamoyl-L-aspartate <=> (S)-Dihydroorotate. (S)-Dihydroorotate + H2O <=> N-Carbamoyl-L-aspartate (R01993, EC 3.5.2.3). Catalysed by dihydroorotase: pyrC (GFH30_04395), GFH30_05090.
(4) (S)-Dihydroorotate <=> Orotate. (S)-Dihydroorotate + Quinone <=> Orotate + Hydroquinone (R01868, EC 1.3.5.2). Catalysed by dihydroorotate dehydrogenase: GFH30_05185.
(5) Orotate + 5-Phospho-alpha-D-ribose 1-diphosphate <=> Orotidine 5'-phosphate. Orotidine 5'-phosphate + Diphosphate <=> Orotate + 5-Phospho-alpha-D-ribose 1-diphosphate (R01870, EC 2.4.2.10). Catalysed by orotate phosphoribosyltransferase: pyrE (GFH30_00545).
(6) Orotidine 5'-phosphate <=> UMP. Orotidine 5'-phosphate <=> UMP + CO2 (R00965, EC 4.1.1.23). Catalysed by orotidine-5'-phosphate decarboxylase: pyrF (GFH30_07635).

[Reaction sequence 53 (genes listed for only part of it)]
(1) D-Erythrose 4-phosphate <=> 4-Phospho-D-erythronate. Reaction R01825. No gene is listed for this step.
(2) 4-Phospho-D-erythronate <=> 2-Oxo-3-hydroxy-4-phosphobutanoate. 4-Phospho-D-erythronate + NAD+ <=> 2-Oxo-3-hydroxy-4-phosphobutanoate + NADH + H+ (R04210, EC 1.1.1.290). Catalysed by erythronate-4-phosphate dehydrogenase: GFH30_09235.

The pathway described above: Metabolic pathways - Acinetobacter wanghuae
KEGG pathway awg01100
